Biosynthesis of secondary metabolites - Ictidomys tridecemlineatus (thirteen-lined ground squirrel) (part 1 of 3)
KEGG pathway iti01110
Organism: Ictidomys tridecemlineatus (thirteen-lined ground squirrel) (Eukaryotes > Animals > Mammals > Rodents)
Projected from a reference pathway through KEGG orthologs, so not all of it need apply to this organism.
Class: Pathway map

Heme biosynthesis, animals and fungi, glycine => heme (module M00868, complete in this genome):
1. Glycine <=> 5-Aminolevulinate. Succinyl-CoA + Glycine <=> 5-Aminolevulinate + CoA + CO2 (R00830, EC 2.3.1.37). Catalysed by 5-aminolevulinate synthase: Alas1 (101961149), Alas2 (101977513).
2. 5-Aminolevulinate <=> Porphobilinogen. 2 5-Aminolevulinate <=> Porphobilinogen + 2 H2O (R00036, EC 4.2.1.24). Catalysed by porphobilinogen synthase: Alad (101960495).
3. Porphobilinogen <=> Hydroxymethylbilane. 4 Porphobilinogen + H2O <=> Hydroxymethylbilane + 4 Ammonia (R00084, EC 2.5.1.61). Catalysed by hydroxymethylbilane synthase: Hmbs (101966429).
4. Hydroxymethylbilane <=> Uroporphyrinogen III. Hydroxymethylbilane <=> Uroporphyrinogen III + H2O (R03165, EC 4.2.1.75). Catalysed by uroporphyrinogen-III synthase: Uros (101964253).
5. Uroporphyrinogen III <=> Coproporphyrinogen III. Uroporphyrinogen III <=> Coproporphyrinogen III + 4 CO2 (R03197, EC 4.1.1.37). Catalysed by uroporphyrinogen decarboxylase: Urod (101967526).
6. Coproporphyrinogen III <=> Protoporphyrinogen IX. Coproporphyrinogen III + Oxygen <=> Protoporphyrinogen IX + 2 CO2 + 2 H2O (R03220, EC 1.3.3.3). Catalysed by coproporphyrinogen III oxidase: Cpox (101976935).
7. Protoporphyrinogen IX <=> Protoporphyrin. Protoporphyrinogen IX + 3 Oxygen <=> Protoporphyrin + 3 Hydrogen peroxide (R03222, EC 1.3.3.4). Catalysed by protoporphyrinogen/coproporphyrinogen III oxidase: Ppox (101962837).
8. Protoporphyrin <=> Heme. Protoporphyrin + Fe2+ <=> Heme + 2 H+ (R00310, EC 4.98.1.1). Catalysed by protoporphyrin/coproporphyrin ferrochelatase: Fech (101956551).

C5 isoprenoid biosynthesis, mevalonate pathway (module M00095, complete in this genome):
1. Acetyl-CoA <=> Acetoacetyl-CoA. 2 Acetyl-CoA <=> CoA + Acetoacetyl-CoA (R00238, EC 2.3.1.16, 2.3.1.9). Catalysed by acetyl-CoA C-acetyltransferase: Acat2 (101964363), Acat1 (101975044); acetyl-CoA acyltransferase 2: Acaa2 (101965134); acetyl-CoA acyltransferase: Hadhb (101955769); acetyl-CoA acyltransferase 1: 101972042, 101973579.
2. Acetoacetyl-CoA + Acetyl-CoA <=> (S)-3-Hydroxy-3-methylglutaryl-CoA. (S)-3-Hydroxy-3-methylglutaryl-CoA + CoA <=> Acetyl-CoA + H2O + Acetoacetyl-CoA (R01978, EC 2.3.3.10). Catalysed by hydroxymethylglutaryl-CoA synthase: Hmgcs2 (101961465), Hmgcs1 (101969840).
3. (S)-3-Hydroxy-3-methylglutaryl-CoA <=> (R)-Mevalonate. (R)-Mevalonate + CoA + 2 NADP+ <=> (S)-3-Hydroxy-3-methylglutaryl-CoA + 2 NADPH + 2 H+ (R02082, EC 1.1.1.34). Catalysed by hydroxymethylglutaryl-CoA reductase (NADPH): Hmgcr (101959632).
4. (R)-Mevalonate <=> (R)-5-Phosphomevalonate. ATP + (R)-Mevalonate <=> ADP + (R)-5-Phosphomevalonate (R02245, EC 2.7.1.36). Catalysed by mevalonate kinase: Mvk (101960444).
5. (R)-5-Phosphomevalonate <=> (R)-5-Diphosphomevalonate. ATP + (R)-5-Phosphomevalonate <=> ADP + (R)-5-Diphosphomevalonate (R03245, EC 2.7.4.2). Catalysed by phosphomevalonate kinase: Pmvk (101961265).
6. (R)-5-Diphosphomevalonate <=> Isopentenyl diphosphate. ATP + (R)-5-Diphosphomevalonate <=> ADP + Orthophosphate + Isopentenyl diphosphate + CO2 (R01121, EC 4.1.1.33). Catalysed by diphosphomevalonate decarboxylase: Mvd (101956885).
7. Isopentenyl diphosphate <=> Dimethylallyl diphosphate (R01123, EC 5.3.3.2). Catalysed by isopentenyl-diphosphate Delta-isomerase: Idi2 (101955057), Idi1 (101957970), 101970547.

C10-C20 isoprenoid biosynthesis, non-plant eukaryotes (module M00367, complete in this genome):
1. Dimethylallyl diphosphate + Isopentenyl diphosphate <=> Geranyl diphosphate. Dimethylallyl diphosphate + Isopentenyl diphosphate <=> Diphosphate + Geranyl diphosphate (R01658, EC 2.5.1.1). Catalysed by farnesyl diphosphate synthase: Fdps (101971426); geranylgeranyl diphosphate synthase, type III: Ggps1 (101964816).
2. Geranyl diphosphate + Isopentenyl diphosphate <=> trans,trans-Farnesyl diphosphate. Geranyl diphosphate + Isopentenyl diphosphate <=> Diphosphate + trans,trans-Farnesyl diphosphate (R02003, EC 2.5.1.10). Catalysed by farnesyl diphosphate synthase: Fdps; geranylgeranyl diphosphate synthase, type III: Ggps1.
3. trans,trans-Farnesyl diphosphate + Isopentenyl diphosphate <=> Geranylgeranyl diphosphate. trans,trans-Farnesyl diphosphate + Isopentenyl diphosphate <=> Diphosphate + Geranylgeranyl diphosphate (R02061, EC 2.5.1.29). Catalysed by geranylgeranyl diphosphate synthase, type III: Ggps1.

Ergocalciferol biosynthesis, FPP => ergosterol/ergocalciferol (module M00102, partly present):
1. trans,trans-Farnesyl diphosphate <=> Presqualene diphosphate. Reaction R00702. No gene is listed for this step.
2. Presqualene diphosphate <=> Squalene. Reaction R02872. No gene is listed for this step.
3. Squalene <=> (S)-2,3-Epoxysqualene. Squalene + Oxygen + [Reduced NADPH---hemoprotein reductase] <=> (S)-2,3-Epoxysqualene + [Oxidized NADPH---hemoprotein reductase] + H2O (R02874, EC 1.14.14.17). Catalysed by squalene monooxygenase: Sqle (101958808).
4. (S)-2,3-Epoxysqualene <=> Lanosterol (R03199, EC 5.4.99.7). Catalysed by lanosterol synthase: Lss (101960154).
5. Lanosterol <=> 4,4-Dimethyl-5alpha-cholesta-8,14,24-trien-3beta-ol. Lanosterol + 3 [Reduced NADPH---hemoprotein reductase] + 3 Oxygen <=> 4,4-Dimethyl-5alpha-cholesta-8,14,24-trien-3beta-ol + Formate + 3 [Oxidized NADPH---hemoprotein reductase] + 4 H2O (R05640, EC 1.14.14.154). Catalysed by sterol 14alpha-demethylase: Cyp51a1 (101955024).
6. 4,4-Dimethyl-5alpha-cholesta-8,14,24-trien-3beta-ol <=> 14-Demethyllanosterol. 14-Demethyllanosterol + NADP+ <=> 4,4-Dimethyl-5alpha-cholesta-8,14,24-trien-3beta-ol + NADPH + H+ (R05639, EC 1.3.1.70). Catalysed by Delta14-sterol reductase: Tm7sf2 (101973843); Delta14-sterol reductase (lamin-B receptor): Lbr (101959713).
7. 14-Demethyllanosterol <=> 4alpha-Methylzymosterol-4-carboxylate. 14-Demethyllanosterol + 6 Ferrocytochrome b5 + 3 Oxygen + 6 H+ <=> 4alpha-Methylzymosterol-4-carboxylate + 6 Ferricytochrome b5 + 4 H2O (R07509, EC 1.14.18.9). Catalysed by methylsterol monooxygenase: Msmo1 (101963713).
8. 4alpha-Methylzymosterol-4-carboxylate <=> 3-Keto-4-methylzymosterol. 4alpha-Methylzymosterol-4-carboxylate + NADP+ <=> 3-Keto-4-methylzymosterol + NADPH + H+ + CO2 (R07494, EC 1.1.1.170). Catalysed by sterol-4alpha-carboxylate 3-dehydrogenase (decarboxylating): 101967248, Nsdhl (101971662).
9. 3-Keto-4-methylzymosterol <=> 4alpha-Methylzymosterol. 3-Keto-4-methylzymosterol + NADPH + H+ <=> 4alpha-Methylzymosterol + NADP+ (R07495, EC 1.1.1.270). Catalysed by 17beta-estradiol 17-dehydrogenase / 3beta-hydroxysteroid 3-dehydrogenase: Hsd17b7 (101962549).
10. 4alpha-Methylzymosterol <=> 4alpha-Carboxy-5alpha-cholesta-8,24-dien-3beta-ol. 4alpha-Methylzymosterol + 6 Ferrocytochrome b5 + 3 Oxygen + 6 H+ <=> 4alpha-Carboxy-5alpha-cholesta-8,24-dien-3beta-ol + 6 Ferricytochrome b5 + 4 H2O (R12403, EC 1.14.18.9). Catalysed by methylsterol monooxygenase: Msmo1.
11. 4alpha-Carboxy-5alpha-cholesta-8,24-dien-3beta-ol <=> Zymosterone. 4alpha-Carboxy-5alpha-cholesta-8,24-dien-3beta-ol + NADP+ <=> Zymosterone + NADPH + H+ + CO2 (R12404, EC 1.1.1.170). Catalysed by sterol-4alpha-carboxylate 3-dehydrogenase (decarboxylating): 101967248, Nsdhl.
12. Zymosterone <=> Zymosterol. Zymosterone + NADPH + H+ <=> Zymosterol + NADP+ (R12405, EC 1.1.1.270). Catalysed by 17beta-estradiol 17-dehydrogenase / 3beta-hydroxysteroid 3-dehydrogenase: Hsd17b7.
13. Zymosterol <=> Fecosterol. Reaction R04427. No gene is listed for this step.
14. Fecosterol => Episterol. Reaction R07497. No gene is listed for this step.
15. Episterol <=> 5-Dehydroepisterol. Episterol + 2 Ferrocytochrome b5 + Oxygen + 2 H+ <=> 5-Dehydroepisterol + 2 Ferricytochrome b5 + 2 H2O (R07491, EC 1.14.19.20). Catalysed by Delta7-sterol 5-desaturase: Sc5d (101975603).
16. 5-Dehydroepisterol <=> Ergosta-5,7,22,24(28)-tetraen-3beta-ol. Reaction R07506. No gene is listed for this step.
17. Ergosta-5,7,22,24(28)-tetraen-3beta-ol <=> Ergosterol. Reaction R05641. No gene is listed for this step.
18. Ergosterol => Vitamin D2. Ergosterol + hn <=> Vitamin D2 (R03677). Non-enzymatic.

Photorespiration (module M00532, partly present):
1. D-Ribulose 1,5-bisphosphate <=> 2-Phosphoglycolate + 3-Phospho-D-glycerate. Reaction R03140. No gene is listed for this step.
2. 2-Phosphoglycolate <=> Glycolate. Reaction R01334. No gene is listed for this step.
3. Glycolate + Oxygen <=> Glyoxylate + Hydrogen peroxide (R00475, EC 1.1.3.15). Catalysed by (S)-2-hydroxy-acid oxidase: Hao1 (101955167), Hao2 (101959173).
4. Hydrogen peroxide <=> Oxygen. 2 Hydrogen peroxide <=> Oxygen + 2 H2O (R00009, EC 1.11.1.6). Catalysed by catalase: Cat (101962107).
5. From the product of step 3: Glyoxylate + L-Glutamate <=> 2-Oxoglutarate + Glycine. Glycine + 2-Oxoglutarate <=> Glyoxylate + L-Glutamate (R00372, EC 2.6.1.44). Catalysed by alanine-glyoxylate transaminase / (R)-3-amino-2-methylpropionate-pyruvate transaminase: Agxt2 (101963999); alanine-glyoxylate transaminase / serine-glyoxylate transaminase / serine-pyruvate transaminase: Agxt (101976874).
Alternative to step 5: Glyoxylate => Glycine. L-Alanine + Glyoxylate <=> Pyruvate + Glycine (R00369, EC 2.6.1.44). Catalysed by alanine-glyoxylate transaminase / (R)-3-amino-2-methylpropionate-pyruvate transaminase: Agxt2; alanine-glyoxylate transaminase / serine-glyoxylate transaminase / serine-pyruvate transaminase: Agxt.
6. Glycine <=> L-Serine. 5,10-Methylenetetrahydrofolate + Glycine + H2O <=> Tetrahydrofolate + L-Serine (R00945, EC 2.1.2.1). Catalysed by glycine hydroxymethyltransferase: Shmt1 (101968393), Shmt2 (101968763).
7. L-Serine + Glyoxylate <=> Hydroxypyruvate + Glycine (R00588, EC 2.6.1.45). Catalysed by alanine-glyoxylate transaminase / serine-glyoxylate transaminase / serine-pyruvate transaminase: Agxt.
8. Hydroxypyruvate <=> D-Glycerate. D-Glycerate + NAD+ <=> Hydroxypyruvate + NADH + H+ (R01388, EC 1.1.1.81). Catalysed by glyoxylate/hydroxypyruvate reductase: Grhpr (101963703). Alternatively: D-Glycerate + NADP+ <=> Hydroxypyruvate + NADPH + H+ (R01392, EC 1.1.1.79, 1.1.1.81). Catalysed by glyoxylate/hydroxypyruvate reductase: Grhpr.
9. D-Glycerate <=> 3-Phospho-D-glycerate. Reaction R01514. No gene is listed for this step.
10. From the product of step 7: Glycine <=> Ammonia. Glycine + Tetrahydrofolate + NAD+ <=> 5,10-Methylenetetrahydrofolate + Ammonia + CO2 + NADH + H+ (R01221, EC 1.4.1.27). Catalysed by glycine cleavage system P protein (glycine dehydrogenase): Gldc (101956462); dihydrolipoyl dehydrogenase: Dld (101975557); glycine cleavage system T protein (aminomethyltransferase): Amt (110598324); glycine cleavage system H protein: 101959737, 101966593, Gcsh (101971961).

Ornithine-ammonia cycle (module M00978, partly present):
1. Ammonia <=> L-Glutamine. ATP + L-Glutamate + Ammonia <=> ADP + Orthophosphate + L-Glutamine (R00253, EC 6.3.1.2). Catalysed by glutamine synthetase: Glul (101970884).
2. L-Glutamine <=> Carbamoyl phosphate. 2 ATP + L-Glutamine + HCO3- + H2O <=> 2 ADP + Orthophosphate + L-Glutamate + Carbamoyl phosphate (R00575, EC 6.3.5.5). Catalysed by carbamoyl-phosphate synthase / aspartate carbamoyltransferase / dihydroorotase: Cad (101971696).
3. Carbamoyl phosphate <=> L-Citrulline. Carbamoyl phosphate + L-Ornithine <=> Orthophosphate + L-Citrulline (R01398, EC 2.1.3.3). Catalysed by ornithine carbamoyltransferase: Otc (101969102).
4. L-Citrulline <=> N-(L-Arginino)succinate. ATP + L-Citrulline + L-Aspartate <=> AMP + Diphosphate + N-(L-Arginino)succinate (R01954, EC 6.3.4.5). Catalysed by argininosuccinate synthase: Ass1 (101955757).
5. N-(L-Arginino)succinate <=> L-Arginine. N-(L-Arginino)succinate <=> Fumarate + L-Arginine (R01086, EC 4.3.2.1). Catalysed by argininosuccinate lyase: Asl (101976059).
6. L-Arginine <=> CO2 + Ammonia. Reaction R13308. No gene is listed for this step.

Glyoxylate cycle (module M00012, partly present):
1. Acetyl-CoA + Oxaloacetate <=> Citrate. Citrate + CoA <=> Acetyl-CoA + H2O + Oxaloacetate (R00351, EC 2.3.3.1). Catalysed by citrate synthase: Cs (101959940).
2. Citrate <=> cis-Aconitate. Citrate <=> cis-Aconitate + H2O (R01325, EC 4.2.1.3). Catalysed by aconitate hydratase: Aco1 (101957042), Aco2 (101978372).
3. cis-Aconitate <=> Isocitrate. Isocitrate <=> cis-Aconitate + H2O (R01900, EC 4.2.1.3). Catalysed by aconitate hydratase: Aco1, Aco2.
4. Isocitrate <=> Glyoxylate. Reaction R00479. No gene is listed for this step.
5. Acetyl-CoA + Glyoxylate => (S)-Malate. Reaction R00472 or R00473 then R10612. No gene is listed for this step.
6. (S)-Malate <=> Oxaloacetate. (S)-Malate + NAD+ <=> Oxaloacetate + NADH + H+ (R00342, EC 1.1.1.37). Catalysed by malate dehydrogenase: Mdh1 (101975194); malate dehydrogenase: Mdh2 (101964957).

Further reactions:
Obtusifoliol <=> 4alpha-Methyl-5alpha-ergosta-8,14,24(28)-trien-3beta-ol. Obtusifoliol + 3 [Reduced NADPH---hemoprotein reductase] + 3 Oxygen <=> 4alpha-Methyl-5alpha-ergosta-8,14,24(28)-trien-3beta-ol + Formate + 3 [Oxidized NADPH---hemoprotein reductase] + 4 H2O (R05731, EC 1.14.14.154). Catalysed by sterol 14alpha-demethylase: Cyp51a1.
4alpha-Methyl-5alpha-ergosta-8,14,24(28)-trien-3beta-ol <=> 4alpha-Methylfecosterol. 4alpha-Methyl-5alpha-ergosta-8,14,24(28)-trien-3beta-ol + NADPH + H+ <=> 4alpha-Methylfecosterol + NADP+ (R07483, EC 1.3.1.70). Catalysed by Delta14-sterol reductase: Tm7sf2.
4alpha-Methylfecosterol <=> 24-Methylenelophenol (R07484, EC 5.3.3.5). Catalysed by cholestenol Delta-isomerase: Ebp (101964999).
Delta7-Avenasterol <=> 5-Dehydroavenasterol. Delta7-Avenasterol + 2 Ferrocytochrome b5 + Oxygen + 2 H+ <=> 5-Dehydroavenasterol + 2 Ferricytochrome b5 + 2 H2O (R07486, EC 1.14.19.20). Catalysed by Delta7-sterol 5-desaturase: Sc5d.
5-Dehydroavenasterol <=> Isofucosterol (R07487, EC 1.3.1.21). Catalysed by 7-dehydrocholesterol reductase: 110597416.
Isofucosterol <=> beta-Sitosterol. Isofucosterol + NADPH + H+ <=> beta-Sitosterol + NADP+ (R07488, EC 1.3.1.-). Catalysed by Delta24-sterol reductase: Dhcr24 (101956951).
5-Dehydroepisterol <=> 24-Methylenecholesterol (R07492, EC 1.3.1.21). Catalysed by 7-dehydrocholesterol reductase: 110597416.
24-Methylenecholesterol <=> Campesterol. 24-Methylenecholesterol + NADPH + H+ <=> Campesterol + NADP+ (R07493, EC 1.3.1.-). Catalysed by Delta24-sterol reductase: Dhcr24.
OPC8-CoA <=> trans-2-Enoyl-OPC8-CoA. OPC8-CoA + FAD <=> trans-2-Enoyl-OPC8-CoA + FADH2 (R07888, EC 1.3.3.6). Catalysed by acyl-CoA oxidase: Acox3 (101963198), Acox1 (101965362).
3-Oxo-OPC8-CoA <=> OPC6-CoA. OPC6-CoA + Acetyl-CoA <=> CoA + 3-Oxo-OPC8-CoA (R07891, EC 2.3.1.16). Catalysed by acetyl-CoA acyltransferase 1: 101972042, 101973579.
OPC6-CoA <=> trans-2-Enoyl-OPC6-CoA. OPC6-CoA + FAD <=> trans-2-Enoyl-OPC6-CoA + FADH2 (R07892, EC 1.3.3.6). Catalysed by acyl-CoA oxidase: Acox3, Acox1.
3-Oxo-OPC6-CoA <=> OPC4-CoA. OPC4-CoA + Acetyl-CoA <=> CoA + 3-Oxo-OPC6-CoA (R07895, EC 2.3.1.16). Catalysed by acetyl-CoA acyltransferase 1: 101972042, 101973579.
OPC4-CoA <=> trans-2-Enoyl-OPC4-CoA. OPC4-CoA + FAD <=> trans-2-Enoyl-OPC4-CoA + FADH2 (R07896, EC 1.3.3.6). Catalysed by acyl-CoA oxidase: Acox3, Acox1.
3-Oxo-OPC4-CoA <=> (+)-7-Isojasmonic acid CoA. (+)-7-Isojasmonic acid CoA + Acetyl-CoA <=> CoA + 3-Oxo-OPC4-CoA (R07899, EC 2.3.1.16). Catalysed by acetyl-CoA acyltransferase 1: 101972042, 101973579.
3-Methyl-2-oxobutanoic acid <=> L-Valine. L-Valine + 2-Oxoglutarate <=> 3-Methyl-2-oxobutanoic acid + L-Glutamate (R01214, EC 2.6.1.42). Catalysed by branched-chain amino acid aminotransferase: Bcat1 (101965742), 101971073, Bcat2 (101975915).
(S)-3-Methyl-2-oxopentanoic acid <=> L-Isoleucine. L-Isoleucine + 2-Oxoglutarate <=> (S)-3-Methyl-2-oxopentanoic acid + L-Glutamate (R02199, EC 2.6.1.42). Catalysed by branched-chain amino acid aminotransferase: Bcat1, 101971073, Bcat2.
L-Glutamate <=> L-Glutamyl-tRNA(Glu). tRNA(Glu) + L-Glutamate + ATP <=> L-Glutamyl-tRNA(Glu) + Diphosphate + AMP (R05578, EC 6.1.1.17). Catalysed by glutamyl-tRNA synthetase: Ears2 (101977447); bifunctional glutamyl/prolyl-tRNA synthetase: Eprs1 (101976938).
Riboflavin <=> FMN. ATP + Riboflavin <=> ADP + FMN (R00549, EC 2.7.1.26). Catalysed by riboflavin kinase: Rfk (101969465).
FMN <=> FAD. ATP + FMN <=> Diphosphate + FAD (R00161, EC 2.7.7.2). Catalysed by FAD synthetase: Flad1 (101962776).
4-Hydroxybenzoate + all-trans-Polyprenyl diphosphate <=> 4-Hydroxy-3-polyprenylbenzoate. all-trans-Polyprenyl diphosphate + 4-Hydroxybenzoate <=> 4-Hydroxy-3-polyprenylbenzoate + Diphosphate (R05000, EC 2.5.1.39). Catalysed by 4-hydroxybenzoate polyprenyltransferase: Coq2 (101969542).
2-Methoxy-6-all-trans-polyprenyl-1,4-benzoquinol <=> 5-Methoxy-2-methyl-3-(all-trans-polyprenyl)benzene-1,4-diol. S-Adenosyl-L-methionine + 2-Methoxy-6-all-trans-polyprenyl-1,4-benzoquinol <=> S-Adenosyl-L-homocysteine + 5-Methoxy-2-methyl-3-(all-trans-polyprenyl)benzene-1,4-diol (R09737, EC 2.1.1.201). Catalysed by 2-methoxy-6-polyprenyl-1,4-benzoquinol methylase: Coq5 (101977682).
D-Fructose 6-phosphate <=> D-Mannose 6-phosphate. D-Mannose 6-phosphate <=> D-Fructose 6-phosphate (R00772, EC 5.3.1.8). Catalysed by mannose-6-phosphate isomerase: Mpi (101971072).
D-Mannose 6-phosphate <=> D-Mannose 1-phosphate (R01818, EC 5.4.2.8). Catalysed by phosphomannomutase: Pmm2 (101962192), Pmm1 (101977162).
D-Mannose 1-phosphate <=> GDP-mannose. GTP + D-Mannose 1-phosphate <=> Diphosphate + GDP-mannose (R00885, EC 2.7.7.13). Catalysed by mannose-1-phosphate guanylyltransferase: Gmppb (101969114), Gmppa (101972591).
L-Galactose <=> L-Galactono-1,4-lactone. L-Galactose + NAD+ <=> L-Galactono-1,4-lactone + NADH + H+ (R07675, EC 1.1.1.122). Catalysed by D-threo-aldose 1-dehydrogenase: Hsd17b14 (120887890).
L-Methionine <=> S-Adenosyl-L-methionine. Orthophosphate + Diphosphate + S-Adenosyl-L-methionine <=> ATP + L-Methionine + H2O (R00177, EC 2.5.1.6). Catalysed by S-adenosylmethionine synthetase: Mat2b (101968128), Mat2a (101971866), Mat1a (101978247).
L-Tryptophan <=> Tryptamine. L-Tryptophan <=> Tryptamine + CO2 (R00685, EC 4.1.1.105, 4.1.1.28). Catalysed by aromatic-L-amino-acid/L-tryptophan decarboxylase: Ddc (101962432).
Amylose <=> Starch (R02110, EC 2.4.1.18). Catalysed by 1,4-alpha-glucan branching enzyme: Gbe1 (101958945).
L-Aspartate <=> beta-Alanine. L-Aspartate <=> beta-Alanine + CO2 (R00489, EC 4.1.1.11, 4.1.1.15). Catalysed by glutamate decarboxylase: Gad2 (101960835), Gad1 (101973719); sulfinoalanine decarboxylase / aspartate 1-decarboxylase: Gadl1 (101958434), Csad (101976159).
dTDP-glucose <=> dTDP-4-oxo-6-deoxy-D-glucose. dTDP-glucose <=> dTDP-4-oxo-6-deoxy-D-glucose + H2O (R06513, EC 4.2.1.46). Catalysed by dTDP-glucose 4,6-dehydratase: Tgds (101955726).
Phenylpyruvate <=> L-Phenylalanine. L-Phenylalanine + 2-Oxoglutarate <=> Phenylpyruvate + L-Glutamate (R00694, EC 2.6.1.1, 2.6.1.5). Catalysed by tyrosine aminotransferase: Tat (101954863); aspartate aminotransferase, cytoplasmic: Got1l1 (101957479), Got1 (101960217); aspartate aminotransferase, mitochondrial: 101962681.
24-Methylenecholesterol <=> 24-epi-Campesterol. 24-Methylenecholesterol + NADPH + H+ <=> 24-epi-Campesterol + NADP+ (R11096, EC 1.3.1.-). Catalysed by Delta24-sterol reductase: Dhcr24.
trans,trans-Farnesyl diphosphate <=> ditrans,polycis-Polyprenyl diphosphate. trans,trans-Farnesyl diphosphate + n Isopentenyl diphosphate <=> ditrans,polycis-Polyprenyl diphosphate + n Diphosphate (R05556, EC 2.5.1.87). Catalysed by ditrans,polycis-polyprenyl diphosphate synthase: Dhdds (101955732); dehydrodolichyl diphosphate syntase complex subunit NUS1: Nus1 (101956010).
trans,trans-Farnesyl diphosphate <=> all-trans-Decaprenyl diphosphate. trans,trans-Farnesyl diphosphate + 7 Isopentenyl diphosphate <=> all-trans-Decaprenyl diphosphate + 7 Diphosphate (R09249, EC 2.5.1.91). Catalysed by decaprenyl-diphosphate synthase subunit 1: Pdss1 (101975003); decaprenyl-diphosphate synthase subunit 2: Pdss2 (101968743).
trans,trans-Farnesyl diphosphate <=> S-Farnesyl protein. trans,trans-Farnesyl diphosphate + Protein-cysteine <=> S-Farnesyl protein + Diphosphate (R09844, EC 2.5.1.58). Catalysed by protein farnesyltransferase subunit beta: Fntb (101978376); protein farnesyltransferase/geranylgeranyltransferase type-1 subunit alpha: Fnta (101961923), 101966543.
S-Farnesyl protein <=> Protein C-terminal S-farnesyl-L-cysteine. S-Farnesyl protein + H2O <=> Protein C-terminal S-farnesyl-L-cysteine + Peptide (R09845, EC 3.4.24.84). Catalysed by STE24 endopeptidase: Zmpste24 (101967137); intramembrane prenyl-peptidase: Rce1 (101975710).
Farnesylcysteine <=> 2-trans,6-trans-Farnesal. Farnesylcysteine + Oxygen + H2O <=> 2-trans,6-trans-Farnesal + L-Cysteine + Hydrogen peroxide (R09562, EC 1.8.3.5, 1.8.3.6). Catalysed by prenylcysteine oxidase / farnesylcysteine lyase: Pcyox1 (101968518).
Lanosterol <=> 4,4-Dimethyl-5alpha-cholesta-8,14,24-trien-3beta-ol. Lanosterol + 6 Reduced ferredoxin + 6 H+ + 3 Oxygen <=> 4,4-Dimethyl-5alpha-cholesta-8,14,24-trien-3beta-ol + Formate + 6 Oxidized ferredoxin + 4 H2O (R12323, EC 1.14.15.36). Catalysed by sterol 14alpha-demethylase: Cyp51a1.
Zymosterol <=> 5alpha-Cholest-8-en-3beta-ol. Zymosterol + NADPH + H+ <=> 5alpha-Cholest-8-en-3beta-ol + NADP+ (R07498, EC 1.3.1.72). Catalysed by Delta24-sterol reductase: Dhcr24.
Acyl-carrier protein + Malonyl-CoA <=> Malonyl-[acyl-carrier protein]. Malonyl-CoA + Acyl-carrier protein <=> CoA + Malonyl-[acyl-carrier protein] (R01626, EC 2.3.1.39). Catalysed by [acyl-carrier-protein] S-malonyltransferase: Mcat (101969341).
Acetyl-CoA + Oxaloacetate <=> Citrate. ATP + Citrate + CoA <=> ADP + Orthophosphate + Acetyl-CoA + Oxaloacetate (R00352, EC 2.3.3.8). Catalysed by ATP citrate (pro-S)-lyase: Acly (101962559).
Acetyl-CoA <=> Malonyl-CoA. ATP + Acetyl-CoA + HCO3- <=> ADP + Orthophosphate + Malonyl-CoA (R00742, EC 6.4.1.2). Catalysed by acetyl-CoA carboxylase / biotin carboxylase 2: Acacb (101964513); acetyl-CoA carboxylase / biotin carboxylase 1: Acaca (101972551).
Acetaldehyde <=> Acetate. Acetaldehyde + NAD+ + H2O <=> Acetate + NADH + H+ (R00710, EC 1.2.1.3). Catalysed by aldehyde dehydrogenase (NAD+): Aldh16a1 (101958611), Aldh1b1 (101967100), Aldh3a2 (101967645), Aldh2 (101968053); aldehyde dehydrogenase family 9 member A1: Aldh9a1 (101956916); aldehyde dehydrogenase family 7 member A1: Aldh7a1 (101965063).
Acetate <=> Acetyl-CoA. ATP + Acetate + CoA <=> AMP + Diphosphate + Acetyl-CoA (R00235, EC 6.2.1.1). Catalysed by acetyl-CoA synthetase: Acss2 (101974949), Acss1 (101978320).
Propanoyl-CoA + Acetyl-CoA <=> 2-Methylacetoacetyl-CoA. Propanoyl-CoA + Acetyl-CoA <=> CoA + 2-Methylacetoacetyl-CoA (R00927, EC 2.3.1.16). Catalysed by acetyl-CoA acyltransferase 2: Acaa2; acetyl-CoA acyltransferase: Hadhb; acetyl-CoA acyltransferase 1: 101972042, 101973579.
cis-beta-D-Glucosyl-2-hydroxycinnamate <=> cis-2-Hydroxycinnamate. cis-beta-D-Glucosyl-2-hydroxycinnamate + H2O <=> cis-2-Hydroxycinnamate + D-Glucose (R04998, EC 3.2.1.21). Catalysed by beta-glucosidase: 101968782.
Acetaldehyde <=> Acetate. Acetaldehyde + NADP+ + H2O <=> Acetate + NADPH + H+ (R00711, EC 1.2.1.5). Catalysed by aldehyde dehydrogenase (NAD(P)+): Aldh3b1 (101966156), Aldh3a1 (101970529), 120890013.
Very-long-chain acyl-CoA + Malonyl-CoA <=> Very-long-chain 3-oxoacyl-CoA. Very-long-chain acyl-CoA + Malonyl-CoA <=> Very-long-chain 3-oxoacyl-CoA + CO2 + CoA (R10825, EC 2.3.1.199). Catalysed by elongation of very long chain fatty acids protein 6: Elovl6 (101964762); elongation of very long chain fatty acids protein 2: Elovl2 (101977837); elongation of very long chain fatty acids protein 5: 101955374, Elovl5 (101957196), 101963600; elongation of very long chain fatty acids protein 1: Elovl1 (101954292); elongation of very long chain fatty acids protein 3: Elovl3 (101975803); elongation of very long chain fatty acids protein 4: Elovl4 (101976819); elongation of very long chain fatty acids protein 7: Elovl7 (101976224).
Malonyl-CoA <=> Dodecanoyl-[acyl-carrier protein]. Malonyl-CoA + Acetyl-CoA <=> Dodecanoyl-[acyl-carrier protein] (R11671). Catalysed by [acyl-carrier-protein] S-malonyltransferase: Mcat.
4-Hydroxybenzoate + all-trans-Nonaprenyl diphosphate <=> 3-Nonaprenyl-4-hydroxybenzoate. all-trans-Nonaprenyl diphosphate + 4-Hydroxybenzoate <=> Diphosphate + 3-Nonaprenyl-4-hydroxybenzoate (R07273, EC 2.5.1.39). Catalysed by 4-hydroxybenzoate polyprenyltransferase: Coq2.
(9Z,12Z,15Z)-Octadecatrienoic acid <=> Stearidonic acid. (9Z,12Z,15Z)-Octadecatrienoic acid + Reduced acceptor + Oxygen <=> Stearidonic acid + Acceptor + 2 H2O (R07861, EC 1.14.19.-). Catalysed by acyl-CoA 6-desaturase (Delta-6 desaturase): Fads2 (101971427).
L-Aspartate <=> Oxaloacetate. L-Aspartate + 2-Oxoglutarate <=> Oxaloacetate + L-Glutamate (R00355, EC 2.6.1.1). Catalysed by aspartate aminotransferase, cytoplasmic: Got1l1, Got1; aspartate aminotransferase, mitochondrial: 101962681.
Pyruvate <=> Phosphoenolpyruvate. ATP + Pyruvate <=> ADP + Phosphoenolpyruvate (R00200, EC 2.7.1.40). Catalysed by pyruvate kinase: Pkm (101957286); pyruvate kinase isozymes R/L: Pklr (101971136).
Pyruvate <=> Acetyl-CoA. Pyruvate + CoA + NAD+ <=> Acetyl-CoA + CO2 + NADH + H+ (R00209, EC 1.2.1.104). Catalysed by pyruvate dehydrogenase E1 component subunit alpha: Pdha2 (101958529), Pdha1 (101975951); pyruvate dehydrogenase E1 component subunit beta: Pdhb (101970498); dihydrolipoyl dehydrogenase: Dld; pyruvate dehydrogenase E2 component (dihydrolipoyllysine-residue acetyltransferase): Dlat (101963064).
Oxaloacetate <=> Phosphoenolpyruvate. GTP + Oxaloacetate <=> GDP + Phosphoenolpyruvate + CO2 (R00431, EC 4.1.1.32). Catalysed by phosphoenolpyruvate carboxykinase (GTP): Pck1 (101964289), Pck2 (101968287).
